One subsystem of AGORA2 Enterococcus faecium S658 3, a genome-scale metabolic model of Enterococcus faecium S658 3, version 2.01: 12 reactions and 5 genes.

- Glyceraldehyde 3-phosphate + H+ + Pyruvate -> CO2 + 1-deoxy-D-xylulose 5-phosphate in the cytosol. 1-deoxy-D-xylulose 5-phosphate synthase (EC 4.1.3.37), encoded by 1157451.3.1289.peg.
- 1-deoxy-D-xylulose 5-phosphate + H+ + NADPH -> 2-C-methyl-D-erythritol 4-phosphate + NADP+ in the cytosol. 1-deoxy-D-xylulose reductoisomerase (EC 1.1.1.267), no gene assigned.
- 2-C-methyl-D-erythritol 4-phosphate + CTP + H+ -> 4-(cytidine 5-diphospho)-2-C-methyl-D-erythritol + Diphosphate in the cytosol. 2-C-methyl-D-erythritol 4-phosphate cytidylyltransferase (EC 2.7.7.60), encoded by SIS_RS12255.
- 4-(cytidine 5-diphospho)-2-C-methyl-D-erythritol + ATP -> 2-phospho-4-(cytidine 5-diphospho)-2-C-methyl-D-erythritol + ADP + H+ in the cytosol. 4-(cytidine 5-diphospho)-2-C-methyl-D-erythritol kinase (EC 2.7.1.148), encoded by SIS_RS14360.
- 2-phospho-4-(cytidine 5-diphospho)-2-C-methyl-D-erythritol -> 2-C-methyl-D-erythritol 2,4-cyclodiphosphate + CMP in the cytosol. 2-C-methyl-D-erythritol 2,4-cyclodiphosphate synthase (EC 4.6.1.12), no gene assigned.
- 2-C-methyl-D-erythritol 2,4-cyclodiphosphate + NADH -> 1-hydroxy-2-methyl-2-(E)-butenyl 4-diphosphate + H2O + NAD+ in the cytosol. 2C-methyl-D-erythritol 2,4 cyclodiphosphate dehydratase (EC 1.17.7.1), no gene assigned.
- 1-hydroxy-2-methyl-2-(E)-butenyl 4-diphosphate + H+ + NADH -> Dimethylallyl diphosphate + H2O + NAD+ in the cytosol. 1-hydroxy-2-methyl-2-(E)-butenyl 4-diphosphate reductase (dmpp) (EC 1.17.1.2), no gene assigned.
- 2-trans,6-trans,10-trans-geranylgeranyl diphosphate(3-) + Isopentenyl diphosphate -> all-trans-Pentaprenyl diphosphate + Diphosphate in the cytosol. geranylgeranyltranstransferase (EC 2.5.1.81), encoded by SIS_RS14775 or SIS_RS14780.
- Isopentenyl diphosphate + all-trans-Pentaprenyl diphosphate -> all-trans-Hexaprenyl diphosphate + Diphosphate in the cytosol. trans-pentaprenyltranstransferase (EC 2.5.1.90), encoded by SIS_RS14775 or SIS_RS14780.
- all-trans-Hexaprenyl diphosphate + Isopentenyl diphosphate -> all-trans-Heptaprenyl diphosphate + Diphosphate in the cytosol. trans-hexaprenyltranstransferase (EC 2.5.1.30), encoded by SIS_RS14775 and SIS_RS14780.
- all-trans-Heptaprenyl diphosphate + Isopentenyl diphosphate -> all-trans-Octaprenyl diphosphate + Diphosphate in the cytosol. all-trans-Heptaprenyltransferase (EC 2.5.1.90), no gene assigned.
- Farnesyl diphosphate + 4 Isopentenyl diphosphate -> all-trans-Heptaprenyl diphosphate + 4 Diphosphate in the cytosol. prenyl transferase (EC 2.5.1.30), no gene assigned.

Subsystem: Terpenoid backbone biosynthesis